phosalacine biosynthesis in an organism or community that the file does not name
Subsystem of Generated from BioCyc Pathway/Genome Database (bernardnguyen/RetSynth), a genome-scale metabolic model of an organism or community that the file does not name. It holds 4 reactions and 4 genes.

- N-acetyl-phosphinothricyl-L-alanyl-L-leucine + H2O => phosalacine + acetate in the CCO-CYTOSOL. RXN-17198 (EC 3.1.1.-), encoded by G-44476.
- N-acetyl-demethylphosphinothricyl-L-alanyl-L-leucine + 2 S-adenosyl-L-methionine + a reduced electron acceptor => N-acetyl-phosphinothricyl-L-alanyl-L-leucine + 5'-deoxyadenosine + L-methionine + S-adenosyl-L-homocysteine + 2 H+ + an oxidized electron acceptor in the CCO-CYTOSOL. RXN-17197 (EC 2.1.1.326), encoded by G-44320.
- N-acetyl demethylphosphinothricinyl-L-alanyl-L-leucyl-[PhsC non-ribosomal peptide synthase] + H2O => N-acetyl-demethylphosphinothricyl-L-alanyl-L-leucine + a PhsC non-ribosomal peptide synthase + H+ in the CCO-CYTOSOL. RXN-17196 (EC 3.1.2.-), encoded by G-44477.
- N-acetyl demethylphosphinothricinyl-L-alanyl-[PhsB non-ribosomal peptide synthase] + L-leucine + a PhsC non-ribosomal peptide synthase + ATP => N-acetyl demethylphosphinothricinyl-L-alanyl-L-leucyl-[PhsC non-ribosomal peptide synthase] + AMP + diphosphate + a PhsB non-ribosomal peptide synthase + H+ in the CCO-CYTOSOL. RXN-17195 (EC 2.3.1.-), encoded by G-44462.